biotin-carboxyl carrier protein assembly in an organism or community that the file does not name
Subsystem of AC (cumbof/muODE), a genome-scale metabolic model of an organism or community that the file does not name. It holds 6 reactions and 5 genes.

reaction | equation | compartment | EC | gene rule | PMID
Acetyl-CoA carbon-dioxide ligase | Acetyl-CoA + carboxybiotin => Malonyl-CoA + BIOT | cytosol | 2.1.3.15 | CP102254_1_3115 and CP102254_1_3116 | -
Biotin:CoA ligase (AMP-forming) | ATP + BIOT => PPi + Biotinyl-5-AMP | cytosol | 6.3.4.15 | CP102254_1_2702 | -
Biotinyl-5'-AMP:apo-[carboxylase] ligase (AMP-forming) | Biotinyl-5-AMP + Apo-[carboxylase] => H+ + AMP + Holo-[carboxylase] | cytosol | 6.3.4.15 | CP102254_1_2702 | -
biotin-carboxyl-carrier-protein:carbon-dioxide ligase (ADP-forming) | ATP + H2CO3 + Holo-[carboxylase] => Phosphate + H+ + ADP + Carboxybiotin-carboxyl-carrier protein | cytosol | 6.3.4.14 | CP102254_1_1283 or CP102254_1_3117 | -
Acetyl-CoA:carbon-dioxide ligase (ADP-forming) | Acetyl-CoA + Carboxybiotin-carboxyl-carrier protein => Malonyl-CoA + Holo-[carboxylase] | cytosol | 2.1.3.15 | CP102254_1_3115 and CP102254_1_3116 | -
Biotin:apo-[acetyl-CoA:carbondioxide ligase (ADP-forming)] ligase (AMP-forming) | ATP + BIOT + Apo-[acetyl-CoA carboxylase] => PPi + H+ + AMP + Holo-[acetyl-CoA carboxylase] | cytosol | 6.3.4.15 | CP102254_1_2702 | -

Genes: CP102254_1_2702, CP102254_1_3115, CP102254_1_3116, CP102254_1_1283, CP102254_1_3117